Metabolic pathways - Treponema pallidum subsp. pallidum Nichols (part 1 of 2)
KEGG pathway tpa01100
Organism: Treponema pallidum subsp. pallidum Nichols (Prokaryotes > Bacteria > Spirochaetota > Treponema)
Projected from a reference pathway through KEGG orthologs, so not all of it need apply to this organism.
Class: Pathway map

Deoxyribonucleotide biosynthesis, ADP/GDP/CDP/UDP => dATP/dGTP/dCTP/dUTP (module M00053, complete in this genome):
(1) ADP <=> dADP. dADP + Thioredoxin disulfide + H2O <=> Thioredoxin + ADP (R02017, EC 1.17.4.1). Catalysed by ribonucleoside-diphosphate reductase alpha chain: TP_1008; ribonucleoside-diphosphate reductase beta chain: TP_0053.
(2) dADP <=> dATP. ATP + dADP <=> ADP + dATP (R01137, EC 2.7.4.6). Catalysed by nucleoside-diphosphate kinase: TP_1010.
(3) New starting compound: GDP <=> dGDP. dGDP + Thioredoxin disulfide + H2O <=> GDP + Thioredoxin (R02019, EC 1.17.4.1). Catalysed by ribonucleoside-diphosphate reductase alpha chain: TP_1008; ribonucleoside-diphosphate reductase beta chain: TP_0053.
(4) dGDP <=> dGTP. ATP + dGDP <=> ADP + dGTP (R01857, EC 2.7.4.6). Catalysed by nucleoside-diphosphate kinase: TP_1010.
(5) New starting compound: CDP <=> dCDP. dCDP + Thioredoxin disulfide + H2O <=> Thioredoxin + CDP (R02024, EC 1.17.4.1). Catalysed by ribonucleoside-diphosphate reductase alpha chain: TP_1008; ribonucleoside-diphosphate reductase beta chain: TP_0053.
(6) dCDP <=> dCTP. ATP + dCDP <=> ADP + dCTP (R02326, EC 2.7.4.6). Catalysed by nucleoside-diphosphate kinase: TP_1010.
(7) New starting compound: UDP <=> dUDP. dUDP + Thioredoxin disulfide + H2O <=> Thioredoxin + UDP (R02018, EC 1.17.4.1). Catalysed by ribonucleoside-diphosphate reductase alpha chain: TP_1008; ribonucleoside-diphosphate reductase beta chain: TP_0053.
(8) dUDP <=> dUTP. ATP + dUDP <=> ADP + dUTP (R02331, EC 2.7.4.6). Catalysed by nucleoside-diphosphate kinase: TP_1010.

Pyrimidine deoxyribonucleotide biosynthesis, UDP => dTTP (module M00938, complete in this genome):
(1) UDP <=> dUDP. Reaction R02018 (TP_1008, TP_0053), as in step 7 of module M00053.
(2) dUDP <=> dUTP. Reaction R02331 (TP_1010), as in step 8 of module M00053.
(3) dUTP <=> dUMP. dUTP + H2O <=> dUMP + Diphosphate (R02100, EC 3.6.1.23). Catalysed by dUTP diphosphatase: TP_0885.
(4) dUMP <=> dTMP. 5,10-Methylenetetrahydrofolate + dUMP + NADPH + H+ <=> Tetrahydrofolate + dTMP + NADP+ (R06613, EC 2.1.1.148). Catalysed by thymidylate synthase (FAD): TP_1007.
(5) dTMP <=> dTDP. ATP + dTMP <=> ADP + dTDP (R02094, EC 2.7.4.9). Catalysed by dTMP kinase: TP_0354.
(6) dTDP <=> dTTP. ATP + dTDP <=> ADP + dTTP (R02093, EC 2.7.4.6). Catalysed by nucleoside-diphosphate kinase: TP_1010.

Pyrimidine ribonucleotide biosynthesis, UMP => UDP/UTP,CDP/CTP (module M00052, complete in this genome):
(1) UMP <=> UDP. ATP + UMP <=> ADP + UDP (R00158, EC 2.7.4.22). Catalysed by uridylate kinase: TP_0099.
(2) UDP <=> UTP. ATP + UDP <=> ADP + UTP (R00156, EC 2.7.4.6). Catalysed by nucleoside-diphosphate kinase: TP_1010.
(3) UTP <=> CTP. ATP + UTP + Ammonia <=> ADP + Orthophosphate + CTP (R00571, EC 6.3.4.2). Catalysed by CTP synthase: TP_0305. Alternatively: ATP + UTP + L-Glutamine + H2O <=> ADP + Orthophosphate + CTP + L-Glutamate (R00573, EC 6.3.4.2). Catalysed by CTP synthase: TP_0305.
(4) CTP <=> CDP. ATP + CDP <=> ADP + CTP (R00570, EC 2.7.4.6). Catalysed by nucleoside-diphosphate kinase: TP_1010.

Pentose phosphate pathway, oxidative phase, glucose-6P => ribulose-5P (module M00006, complete in this genome):
(1) beta-D-Glucose 6-phosphate <=> D-Glucono-1,5-lactone 6-phosphate. beta-D-Glucose 6-phosphate + NADP+ <=> D-Glucono-1,5-lactone 6-phosphate + NADPH + H+ (R02736, EC 1.1.1.363, 1.1.1.49). Catalysed by glucose-6-phosphate 1-dehydrogenase: TP_0478. Alternatively: beta-D-Glucose 6-phosphate + NAD+ <=> D-Glucono-1,5-lactone 6-phosphate + NADH + H+ (R10907, EC 1.1.1.363). Catalysed by glucose-6-phosphate 1-dehydrogenase: TP_0478.
(2) D-Glucono-1,5-lactone 6-phosphate <=> 6-Phospho-D-gluconate. D-Glucono-1,5-lactone 6-phosphate + H2O <=> 6-Phospho-D-gluconate (R02035, EC 3.1.1.31). Catalysed by 6-phosphogluconolactonase: TP_0477.
(3) 6-Phospho-D-gluconate <=> D-Ribulose 5-phosphate. 6-Phospho-D-gluconate + NADP+ <=> D-Ribulose 5-phosphate + CO2 + NADPH + H+ (R01528, EC 1.1.1.44). Catalysed by 6-phosphogluconate dehydrogenase: TP_0331. Alternatively: 6-Phospho-D-gluconate + NAD+ <=> D-Ribulose 5-phosphate + CO2 + NADH + H+ (R10221, EC 1.1.1.343). Catalysed by 6-phosphogluconate dehydrogenase: TP_0331.

Proline biosynthesis, glutamate => proline (module M00015, complete in this genome):
(1) L-Glutamate <=> L-Glutamyl 5-phosphate. ATP + L-Glutamate <=> ADP + L-Glutamyl 5-phosphate (R00239, EC 2.7.2.11). Catalysed by glutamate 5-kinase: TP_0351.
(2) L-Glutamyl 5-phosphate <=> L-Glutamate 5-semialdehyde. L-Glutamate 5-semialdehyde + Orthophosphate + NADP+ <=> L-Glutamyl 5-phosphate + NADPH + H+ (R03313, EC 1.2.1.41). Catalysed by glutamate-5-semialdehyde dehydrogenase: TP_0350.
(3) L-Glutamate 5-semialdehyde <=> (S)-1-Pyrroline-5-carboxylate. L-Glutamate 5-semialdehyde <=> (S)-1-Pyrroline-5-carboxylate + H2O (R03314). Non-enzymatic.
(4) (S)-1-Pyrroline-5-carboxylate <=> L-Proline. L-Proline + NADP+ <=> (S)-1-Pyrroline-5-carboxylate + NADPH + H+ (R01251, EC 1.5.1.2). Catalysed by pyrroline-5-carboxylate reductase: TP_0797.

Phosphate acetyltransferase-acetate kinase pathway, acetyl-CoA => acetate (module M00579, complete in this genome):
(1) Acetyl-CoA <=> Acetyl phosphate. Acetyl-CoA + Orthophosphate <=> CoA + Acetyl phosphate (R00230, EC 2.3.1.8). Catalysed by phosphate acetyltransferase: TP_0094.
(2) Acetyl phosphate <=> Acetate. ATP + Acetate <=> ADP + Acetyl phosphate (R00315, EC 2.7.2.1). Catalysed by acetate kinase: TP_0476.

Pentose phosphate pathway (Pentose phosphate cycle) (module M00004, partly present):
(1) beta-D-Glucose 6-phosphate <=> D-Glucono-1,5-lactone 6-phosphate. Reaction R02736 (TP_0478), as in step 1 of module M00006. Alternatively: Reaction R10907 (TP_0478), as in step 1 of module M00006.
(2) D-Glucono-1,5-lactone 6-phosphate <=> 6-Phospho-D-gluconate. Reaction R02035 (TP_0477), as in step 2 of module M00006.
(3) 6-Phospho-D-gluconate <=> D-Ribulose 5-phosphate. Reaction R01528 (TP_0331), as in step 3 of module M00006. Alternatively: Reaction R10221 (TP_0331), as in step 3 of module M00006.
(4) D-Ribulose 5-phosphate <=> D-Xylulose 5-phosphate (R01529, EC 5.1.3.1). Catalysed by ribulose-phosphate 3-epimerase: TP_0945.
(5) From the product of step 3: D-Ribulose 5-phosphate <=> D-Ribose 5-phosphate. D-Ribose 5-phosphate <=> D-Ribulose 5-phosphate (R01056, EC 5.3.1.6). Catalysed by ribose 5-phosphate isomerase A: TP_0616.
(6) D-Ribose 5-phosphate + D-Xylulose 5-phosphate <=> Sedoheptulose 7-phosphate + D-Glyceraldehyde 3-phosphate. Sedoheptulose 7-phosphate + D-Glyceraldehyde 3-phosphate <=> D-Ribose 5-phosphate + D-Xylulose 5-phosphate (R01641, EC 2.2.1.1). Catalysed by transketolase: TP_0560.
(7) Sedoheptulose 7-phosphate + D-Glyceraldehyde 3-phosphate <=> D-Erythrose 4-phosphate + D-Fructose 6-phosphate. Reaction R08575. No gene is listed for this step.
(8) D-Erythrose 4-phosphate + D-Xylulose 5-phosphate <=> D-Fructose 6-phosphate + D-Glyceraldehyde 3-phosphate. D-Fructose 6-phosphate + D-Glyceraldehyde 3-phosphate <=> D-Erythrose 4-phosphate + D-Xylulose 5-phosphate (R01067, EC 2.2.1.1). Catalysed by transketolase: TP_0560.
(9) D-Fructose 6-phosphate <=> alpha-D-Glucose 6-phosphate. alpha-D-Glucose 6-phosphate <=> D-Fructose 6-phosphate (R13199, EC 5.3.1.9). Catalysed by glucose-6-phosphate isomerase: TP_0475.
(10) alpha-D-Glucose 6-phosphate <=> beta-D-Glucose 6-phosphate (R02739, EC 5.3.1.9). Catalysed by glucose-6-phosphate isomerase: TP_0475.

Glycolysis (Embden-Meyerhof pathway), glucose => pyruvate (module M00001, partly present):
(1) alpha-D-Glucose <=> alpha-D-Glucose 6-phosphate. ATP + alpha-D-Glucose <=> ADP + alpha-D-Glucose 6-phosphate (R01786, EC 2.7.1.1). Catalysed by hexokinase: TP_0505.
(2) alpha-D-Glucose 6-phosphate <=> D-Fructose 6-phosphate. Reaction R13199 (TP_0475), as in step 9 of module M00004.
(3) D-Fructose 6-phosphate <=> D-Fructose 1,6-bisphosphate. ATP + D-Fructose 6-phosphate <=> ADP + D-Fructose 1,6-bisphosphate (R00756, EC 2.7.1.11). Catalysed by 6-phosphofructokinase 1: TP_0108.
(4) D-Fructose 1,6-bisphosphate <=> Glycerone phosphate + D-Glyceraldehyde 3-phosphate (R01068, EC 4.1.2.13). Catalysed by fructose-bisphosphate aldolase, class II: TP_0662.
(5) Glycerone phosphate <=> D-Glyceraldehyde 3-phosphate. D-Glyceraldehyde 3-phosphate <=> Glycerone phosphate (R01015, EC 5.3.1.1). Catalysed by triosephosphate isomerase (TIM): TP_0537.
(6) D-Glyceraldehyde 3-phosphate <=> 3-Phospho-D-glyceroyl phosphate. D-Glyceraldehyde 3-phosphate + Orthophosphate + NAD+ <=> 3-Phospho-D-glyceroyl phosphate + NADH + H+ (R01061, EC 1.2.1.12). Catalysed by glyceraldehyde 3-phosphate dehydrogenase (phosphorylating): TP_0844.
(7) 3-Phospho-D-glyceroyl phosphate <=> 3-Phospho-D-glycerate. ATP + 3-Phospho-D-glycerate <=> ADP + 3-Phospho-D-glyceroyl phosphate (R01512, EC 2.7.2.3). Catalysed by phosphoglycerate kinase: TP_0538.
(8) 3-Phospho-D-glycerate <=> 2-Phospho-D-glycerate. 2-Phospho-D-glycerate <=> 3-Phospho-D-glycerate (R01518, EC 5.4.2.11). Catalysed by 2,3-bisphosphoglycerate-dependent phosphoglycerate mutase: TP_0168.
(9) 2-Phospho-D-glycerate <=> Phosphoenolpyruvate. 2-Phospho-D-glycerate <=> Phosphoenolpyruvate + H2O (R00658, EC 4.2.1.11). Catalysed by enolase 1/2/3: TP_0817.
(10) Phosphoenolpyruvate <=> Pyruvate. Reaction R00200. No gene is listed for this step.

Gluconeogenesis, oxaloacetate => fructose-6P (module M00003, partly present):
(1) Oxaloacetate <=> Phosphoenolpyruvate. GTP + Oxaloacetate <=> GDP + Phosphoenolpyruvate + CO2 (R00431, EC 4.1.1.32). Catalysed by phosphoenolpyruvate carboxykinase (GTP): TP_0122. Alternatively: ITP + Oxaloacetate <=> IDP + Phosphoenolpyruvate + CO2 (R00726, EC 4.1.1.32). Catalysed by phosphoenolpyruvate carboxykinase (GTP): TP_0122.
(2) Phosphoenolpyruvate <=> 2-Phospho-D-glycerate. Reaction R00658 (TP_0817), as in step 9 of module M00001.
(3) 2-Phospho-D-glycerate <=> 3-Phospho-D-glycerate. Reaction R01518 (TP_0168), as in step 8 of module M00001.
(4) 3-Phospho-D-glycerate <=> 3-Phospho-D-glyceroyl phosphate. Reaction R01512 (TP_0538), as in step 7 of module M00001.
(5) 3-Phospho-D-glyceroyl phosphate <=> D-Glyceraldehyde 3-phosphate. Reaction R01061 (TP_0844), as in step 6 of module M00001.
(6) D-Glyceraldehyde 3-phosphate <=> Glycerone phosphate. Reaction R01015 (TP_0537), as in step 5 of module M00001.
(7) Glycerone phosphate + D-Glyceraldehyde 3-phosphate <=> D-Fructose 1,6-bisphosphate. Reaction R01068 (TP_0662), as in step 4 of module M00001.
(8) D-Fructose 1,6-bisphosphate <=> D-Fructose 6-phosphate. Reaction R00762. No gene is listed for this step.

C5 isoprenoid biosynthesis, non-mevalonate pathway (module M00096, partly present):
(1) D-Glyceraldehyde 3-phosphate + Pyruvate <=> 1-Deoxy-D-xylulose 5-phosphate. Pyruvate + D-Glyceraldehyde 3-phosphate <=> 1-Deoxy-D-xylulose 5-phosphate + CO2 (R05636, EC 2.2.1.7). Catalysed by 1-deoxy-D-xylulose-5-phosphate synthase: TP_0824.
(2) 1-Deoxy-D-xylulose 5-phosphate <=> 2-C-Methyl-D-erythritol 4-phosphate. 2-C-Methyl-D-erythritol 4-phosphate + NADP+ <=> 1-Deoxy-D-xylulose 5-phosphate + NADPH + H+ (R05688, EC 1.1.1.267). Catalysed by 1-deoxy-D-xylulose-5-phosphate reductoisomerase: TP_0601.
(3) 2-C-Methyl-D-erythritol 4-phosphate <=> 4-(Cytidine 5'-diphospho)-2-C-methyl-D-erythritol. 2-C-Methyl-D-erythritol 4-phosphate + CTP <=> 4-(Cytidine 5'-diphospho)-2-C-methyl-D-erythritol + Diphosphate (R05633, EC 2.7.7.60). Catalysed by 2-C-methyl-D-erythritol 4-phosphate cytidylyltransferase / 2-C-methyl-D-erythritol 2,4-cyclodiphosphate synthase: TP_0512.
(4) 4-(Cytidine 5'-diphospho)-2-C-methyl-D-erythritol <=> 2-Phospho-4-(cytidine 5'-diphospho)-2-C-methyl-D-erythritol. 4-(Cytidine 5'-diphospho)-2-C-methyl-D-erythritol + ATP <=> 2-Phospho-4-(cytidine 5'-diphospho)-2-C-methyl-D-erythritol + ADP (R05634, EC 2.7.1.148). Catalysed by 4-diphosphocytidyl-2-C-methyl-D-erythritol kinase: TP_0371.
(5) 2-Phospho-4-(cytidine 5'-diphospho)-2-C-methyl-D-erythritol <=> 2-C-Methyl-D-erythritol 2,4-cyclodiphosphate. 2-Phospho-4-(cytidine 5'-diphospho)-2-C-methyl-D-erythritol <=> 2-C-Methyl-D-erythritol 2,4-cyclodiphosphate + CMP (R05637, EC 4.6.1.12). Catalysed by 2-C-methyl-D-erythritol 4-phosphate cytidylyltransferase / 2-C-methyl-D-erythritol 2,4-cyclodiphosphate synthase: TP_0512.
(6) 2-C-Methyl-D-erythritol 2,4-cyclodiphosphate <=> 1-Hydroxy-2-methyl-2-butenyl 4-diphosphate. 2-C-Methyl-D-erythritol 2,4-cyclodiphosphate + 2 Reduced ferredoxin <=> 1-Hydroxy-2-methyl-2-butenyl 4-diphosphate + H2O + 2 Oxidized ferredoxin (R08689, EC 1.17.7.1). Catalysed by (E)-4-hydroxy-3-methylbut-2-enyl-diphosphate synthase: TP_0446. Alternatively: 1-Hydroxy-2-methyl-2-butenyl 4-diphosphate + H2O + Oxidized flavodoxin <=> 2-C-Methyl-D-erythritol 2,4-cyclodiphosphate + Reduced flavodoxin (R10859, EC 1.17.7.3). Catalysed by (E)-4-hydroxy-3-methylbut-2-enyl-diphosphate synthase: TP_0446.
(7) 1-Hydroxy-2-methyl-2-butenyl 4-diphosphate <=> Isopentenyl diphosphate. 1-Hydroxy-2-methyl-2-butenyl 4-diphosphate + 2 Reduced ferredoxin + 2 H+ <=> Isopentenyl diphosphate + 2 Oxidized ferredoxin + H2O (R05884, EC 1.17.7.4). Catalysed by 4-hydroxy-3-methylbut-2-en-1-yl diphosphate reductase: TP_0547.
(8) Isopentenyl diphosphate <=> Dimethylallyl diphosphate. Reaction R01123. No gene is listed for this step.

UDP-MurNAc biosynthesis, Fru-6P => UDP-MurNAc (module M00995, partly present):
(1) D-Fructose 6-phosphate <=> D-Glucosamine 6-phosphate. L-Glutamine + D-Fructose 6-phosphate <=> L-Glutamate + D-Glucosamine 6-phosphate (R00768, EC 2.6.1.16). Catalysed by glutamine---fructose-6-phosphate transaminase (isomerizing): TP_0861.
(2) D-Glucosamine 6-phosphate <=> alpha-D-Glucosamine 1-phosphate. Reaction R02060. No gene is listed for this step.
(3) alpha-D-Glucosamine 1-phosphate <=> N-Acetyl-alpha-D-glucosamine 1-phosphate. Reaction R05332. No gene is listed for this step.
(4) N-Acetyl-alpha-D-glucosamine 1-phosphate <=> UDP-N-acetyl-alpha-D-glucosamine. Reaction R00416. No gene is listed for this step.
(5) UDP-N-acetyl-alpha-D-glucosamine <=> UDP-N-acetyl-3-(1-carboxyvinyl)-D-glucosamine. Phosphoenolpyruvate + UDP-N-acetyl-alpha-D-glucosamine <=> UDP-N-acetyl-3-(1-carboxyvinyl)-D-glucosamine + Orthophosphate (R00660, EC 2.5.1.7). Catalysed by UDP-N-acetylglucosamine 1-carboxyvinyltransferase: TP_0029.
(6) UDP-N-acetyl-3-(1-carboxyvinyl)-D-glucosamine <=> UDP-N-acetylmuramate. UDP-N-acetylmuramate + NAD+ <=> UDP-N-acetyl-3-(1-carboxyvinyl)-D-glucosamine + NADH + H+ (R03191, EC 1.3.1.98). Catalysed by UDP-N-acetylmuramate dehydrogenase: TP_0090. Alternatively: UDP-N-acetylmuramate + NADP+ <=> UDP-N-acetyl-3-(1-carboxyvinyl)-D-glucosamine + NADPH + H+ (R03192, EC 1.3.1.98). Catalysed by UDP-N-acetylmuramate dehydrogenase: TP_0090.

C1-unit interconversion, prokaryotes (module M00140, partly present):
(1) Tetrahydrofolate <=> 5,10-Methylenetetrahydrofolate. 5,10-Methylenetetrahydrofolate + Glycine + H2O <=> Tetrahydrofolate + L-Serine (R00945, EC 2.1.2.1). Catalysed by glycine hydroxymethyltransferase: TP_0329.
(2) 5,10-Methylenetetrahydrofolate <=> 5,10-Methenyltetrahydrofolate. 5,10-Methylenetetrahydrofolate + NADP+ <=> 5,10-Methenyltetrahydrofolate + NADPH (R01220, EC 1.5.1.5). Catalysed by methylenetetrahydrofolate dehydrogenase (NADP+) / methenyltetrahydrofolate cyclohydrolase: TP_0732.
(3) 5,10-Methenyltetrahydrofolate <=> 10-Formyltetrahydrofolate. 5,10-Methenyltetrahydrofolate + H2O <=> 10-Formyltetrahydrofolate + H+ (R01655, EC 3.5.4.9). Catalysed by methylenetetrahydrofolate dehydrogenase (NADP+) / methenyltetrahydrofolate cyclohydrolase: TP_0732.
(4) 10-Formyltetrahydrofolate <=> Tetrahydrofolate. Reaction R00943. No gene is listed for this step.

Coenzyme A biosynthesis, pantothenate => CoA (module M00120, partly present):
(1) Pantothenate <=> D-4'-Phosphopantothenate. ATP + Pantothenate <=> ADP + D-4'-Phosphopantothenate (R03018, EC 2.7.1.33). Catalysed by type III pantothenate kinase: TP_0431.
(2) D-4'-Phosphopantothenate <=> (R)-4'-Phosphopantothenoyl-L-cysteine. Reaction R04230 or R04231. No gene is listed for this step.
(3) (R)-4'-Phosphopantothenoyl-L-cysteine <=> Pantetheine 4'-phosphate. Reaction R03269. No gene is listed for this step.
(4) Pantetheine 4'-phosphate <=> Dephospho-CoA. ATP + Pantetheine 4'-phosphate <=> Diphosphate + Dephospho-CoA (R03035, EC 2.7.7.3). Catalysed by pantetheine-phosphate adenylyltransferase: TP_0283.
(5) Dephospho-CoA <=> CoA. ATP + Dephospho-CoA <=> ADP + CoA (R00130, EC 2.7.1.24). Catalysed by dephospho-CoA kinase: TP_0296.

Adenine ribonucleotide biosynthesis, IMP => ADP,ATP (module M00049, partly present):
(1) IMP <=> N6-(1,2-Dicarboxyethyl)-AMP. Reaction R01135. No gene is listed for this step.
(2) N6-(1,2-Dicarboxyethyl)-AMP <=> AMP. Reaction R01083. No gene is listed for this step.
(3) AMP <=> ADP. ATP + AMP <=> 2 ADP (R00127, EC 2.7.4.3). Catalysed by adenylate kinase: TP_0595.
(4) ADP <=> ATP. ATP + NDP <=> ADP + Nucleoside triphosphate (R00331, EC 2.7.4.6). Catalysed by nucleoside-diphosphate kinase: TP_1010.

Guanine ribonucleotide degradation, GMP => Urate (module M00959, partly present):
(1) GMP <=> Guanosine. GMP + H2O <=> Guanosine + Orthophosphate (R01227, EC 3.1.3.5). Catalysed by 5'/3'-nucleotidase: TP_0419; 5'-nucleotidase / UDP-sugar diphosphatase: TP_0104.
(2) Guanosine <=> Guanine. Guanosine + Orthophosphate <=> Guanine + alpha-D-Ribose 1-phosphate (R02147, EC 2.4.2.1). Catalysed by purine-nucleoside phosphorylase: TP_0734.
(3) Guanine <=> Xanthine. Reaction R01676. No gene is listed for this step.
(4) Xanthine <=> Urate. Reaction R02103 or R02107. No gene is listed for this step.

Further reactions:
  Acetyl-CoA <=> Pyruvate. 2 Reduced ferredoxin + Acetyl-CoA + CO2 + 2 H+ <=> 2 Oxidized ferredoxin + Pyruvate + CoA (R01196, EC 1.2.7.1). Catalysed by pyruvate-ferredoxin/flavodoxin oxidoreductase: TP_0939.
  Acetyl-CoA <=> Pyruvate. Pyruvate + CoA + Oxidized flavodoxin <=> Acetyl-CoA + CO2 + Reduced flavodoxin (R10866, EC 1.2.8.1). Catalysed by pyruvate-ferredoxin/flavodoxin oxidoreductase: TP_0939.
  Pyruvate <=> Phosphoenolpyruvate. ATP + Pyruvate + Orthophosphate <=> AMP + Phosphoenolpyruvate + Diphosphate (R00206, EC 2.7.9.1). Catalysed by pyruvate, orthophosphate dikinase: TP_0746.
  2-Oxoglutarate <=> L-Glutamate. L-Glutamate + NADP+ + H2O <=> 2-Oxoglutarate + Ammonia + NADPH + H+ (R00248, EC 1.4.1.13). Catalysed by glutamate synthase (NADPH) small chain: TP_0735.
  D-Erythrose 4-phosphate + Glycerone phosphate <=> Sedoheptulose 1,7-bisphosphate. Sedoheptulose 1,7-bisphosphate <=> Glycerone phosphate + D-Erythrose 4-phosphate (R01829, EC 4.1.2.13). Catalysed by fructose-bisphosphate aldolase, class II: TP_0662.
  Dihydropteroate <=> Dihydrofolate. ATP + Dihydropteroate + L-Glutamate <=> ADP + Orthophosphate + Dihydrofolate (R02237, EC 6.3.2.12, 6.3.2.17). Catalysed by dihydrofolate synthase / folylpolyglutamate synthase: TP_0340.
  L-Methionine <=> S-Adenosyl-L-methionine. Orthophosphate + Diphosphate + S-Adenosyl-L-methionine <=> ATP + L-Methionine + H2O (R00177, EC 2.5.1.6). Catalysed by S-adenosylmethionine synthetase: TP_0794.
  5'-Methylthioadenosine <=> 5-Methylthio-D-ribose. 5'-Methylthioadenosine + H2O <=> Adenine + 5-Methylthio-D-ribose (R01401, EC 3.2.2.9). Catalysed by adenosylhomocysteine nucleosidase: TP_0170.
  L-Glutamate <=> L-Glutamyl-tRNA(Glu). tRNA(Glu) + L-Glutamate + ATP <=> L-Glutamyl-tRNA(Glu) + Diphosphate + AMP (R05578, EC 6.1.1.17). Catalysed by glutamyl-tRNA synthetase: TP_0673.
  2-Phosphoglycolate <=> Glycolate. 2-Phosphoglycolate + H2O <=> Glycolate + Orthophosphate (R01334, EC 3.1.3.18). Catalysed by phosphoglycolate phosphatase: TP_0554.
  Uridine <=> alpha-D-Ribose 1-phosphate. Uridine + Orthophosphate <=> Uracil + alpha-D-Ribose 1-phosphate (R01876, EC 2.4.2.3). Catalysed by uridine phosphorylase: TP_1027.
  Riboflavin <=> FMN. ATP + Riboflavin <=> ADP + FMN (R00549, EC 2.7.1.26). Catalysed by riboflavin kinase / FMN adenylyltransferase: TP_0888.
  FMN <=> FAD. ATP + FMN <=> Diphosphate + FAD (R00161, EC 2.7.7.2). Catalysed by riboflavin kinase / FMN adenylyltransferase: TP_0888.
  Adenylyl-[sulfur-carrier protein] <=> Thiocarboxy-[sulfur-carrier protein]. [Enzyme]-S-sulfanylcysteine + Adenylyl-[sulfur-carrier protein] + Reduced acceptor <=> AMP + Thiocarboxy-[sulfur-carrier protein] + [Enzyme]-cysteine + Acceptor (R07461, EC 2.8.1.4). Catalysed by tRNA uracil 4-sulfurtransferase: TP_0559.
  Nicotinate D-ribonucleotide <=> Deamino-NAD+. ATP + Nicotinate D-ribonucleotide <=> Diphosphate + Deamino-NAD+ (R03005, EC 2.7.7.18). Catalysed by nicotinate-nucleotide adenylyltransferase: TP_0741.
  Deamino-NAD+ <=> NAD+. ATP + Deamino-NAD+ + L-Glutamine + H2O <=> AMP + Diphosphate + NAD+ + L-Glutamate (R00257, EC 6.3.5.1). Catalysed by NAD+ synthase (glutamine-hydrolysing): TP_0780.
  Oxaloacetate <=> L-Aspartate. L-Aspartate + 2-Oxoglutarate <=> Oxaloacetate + L-Glutamate (R00355, EC 2.6.1.1). Catalysed by aspartate aminotransferase: TP_0223.
  Anthraniloyl-CoA <=> 2-Methylquinolin-4-ol. Anthraniloyl-CoA + 2 Malonyl-CoA <=> 2-Methylquinolin-4-ol + 3 CO2 + 3 CoA (R12049, EC 2.3.1.-). Catalysed by acyl carrier protein: TP_0808.
  2-Dehydro-3-deoxy-6-phospho-D-gluconate <=> D-Glyceraldehyde 3-phosphate + Pyruvate (R05605, EC 4.1.2.14). Catalysed by 2-dehydro-3-deoxyphosphogluconate aldolase / (4S)-4-hydroxy-2-oxoglutarate aldolase: TP_0568.
  IMP <=> Inosine. IMP + H2O <=> Inosine + Orthophosphate (R01126, EC 3.1.3.5). Catalysed by 5'/3'-nucleotidase: TP_0419; 5'-nucleotidase / UDP-sugar diphosphatase: TP_0104.
  AMP <=> Adenosine. AMP + H2O <=> Adenosine + Orthophosphate (R00183, EC 3.1.3.5). Catalysed by 5'/3'-nucleotidase: TP_0419; 5'-nucleotidase / UDP-sugar diphosphatase: TP_0104.
  Inosine <=> Hypoxanthine. Inosine + Orthophosphate <=> Hypoxanthine + alpha-D-Ribose 1-phosphate (R01863, EC 2.4.2.1). Catalysed by purine-nucleoside phosphorylase: TP_0734.
  Thiamine <=> Thiamin diphosphate. ATP + Thiamine <=> AMP + Thiamin diphosphate (R00619, EC 2.7.6.2). Catalysed by thiamine pyrophosphokinase: TP_0518.
  S-Adenosyl-L-homocysteine <=> S-Ribosyl-L-homocysteine. S-Adenosyl-L-homocysteine + H2O <=> S-Ribosyl-L-homocysteine + Adenine (R00194, EC 3.2.2.9). Catalysed by adenosylhomocysteine nucleosidase: TP_0170.
  L-Tyrosine <=> 3-(4-Hydroxyphenyl)pyruvate. L-Tyrosine + 2-Oxoglutarate <=> 3-(4-Hydroxyphenyl)pyruvate + L-Glutamate (R00734, EC 2.6.1.1). Catalysed by aspartate aminotransferase: TP_0223.
  GDP <=> GTP. ATP + GDP <=> ADP + GTP (R00330, EC 2.7.4.6). Catalysed by nucleoside-diphosphate kinase: TP_1010.
  alpha-D-Galactose <=> alpha-D-Galactose 1-phosphate. ATP + alpha-D-Galactose <=> ADP + alpha-D-Galactose 1-phosphate (R01092, EC 2.7.1.6). Catalysed by galactokinase: TP_0418.
  1-Acyl-sn-glycerol 3-phosphate <=> Phosphatidate. Phosphatidate + CoA <=> 1-Acyl-sn-glycerol 3-phosphate + Acyl-CoA (R02241, EC 2.3.1.51). Catalysed by 1-acyl-sn-glycerol-3-phosphate acyltransferase: TP_0361.
  (S)-1-Pyrroline-5-carboxylate <=> L-Proline. L-Proline + NAD+ <=> (S)-1-Pyrroline-5-carboxylate + NADH + H+ (R01248, EC 1.5.1.2). Catalysed by pyrroline-5-carboxylate reductase: TP_0797.
  Phenylpyruvate <=> L-Phenylalanine. L-Phenylalanine + 2-Oxoglutarate <=> Phenylpyruvate + L-Glutamate (R00694, EC 2.6.1.1). Catalysed by aspartate aminotransferase: TP_0223.
  alpha-D-Glucose 6-phosphate <=> D-Glucose 1-phosphate. D-Glucose 1-phosphate <=> alpha-D-Glucose 6-phosphate (R00959, EC 5.4.2.2). Catalysed by phosphoglucomutase: TP_0642.
  Phosphatidate <=> CDP-diacylglycerol. CTP + Phosphatidate <=> Diphosphate + CDP-diacylglycerol (R01799, EC 2.7.7.41). Catalysed by phosphatidate cytidylyltransferase: TP_0602.
  D-Mannose <=> D-Mannose 6-phosphate. ATP + D-Mannose <=> ADP + D-Mannose 6-phosphate (R01326, EC 2.7.1.1). Catalysed by hexokinase: TP_0505.
  D-Glucose 1-phosphate <=> D-Glucose 6-phosphate (R08639, EC 5.4.2.2). Catalysed by phosphoglucomutase: TP_0642.
  Hexadecanoic acid <=> Palmitoyl-CoA. ATP + Hexadecanoic acid + CoA <=> AMP + Palmitoyl-CoA + Diphosphate (R01280, EC 6.2.1.3). Catalysed by long-chain-fatty-acid---CoA ligase: TP_0145.
  D-Ribose 5-phosphate <=> 5-Phospho-alpha-D-ribose 1-diphosphate. ATP + D-Ribose 5-phosphate <=> AMP + 5-Phospho-alpha-D-ribose 1-diphosphate (R01049, EC 2.7.6.1). Catalysed by ribose-phosphate pyrophosphokinase: TP_0294.
  CoA <=> Acyl-carrier protein. CoA + Apo-[acyl-carrier protein] <=> Adenosine 3',5'-bisphosphate + Acyl-carrier protein (R01625, EC 2.7.8.7). Catalysed by holo-[acyl-carrier protein] synthase: TP_0828.
